698737.3 (emmamglass/PATHGENN): Cyanoamino acid metabolism
Organism: Staphylococcus lugdunensis HKU09-01
3 reactions and 3 genes.
The model file names no subsystems; reactions are grouped by the subsystem or pathway that their identifiers have in BiGG, VMH, KEGG or MetaCyc, so a group may be only a fragment of its pathway.
The model names genes by KEGG entries, such as slg:SLGD_00466. These are probably homologs, not this organism's own genes.

reaction | equation | compartment | EC | gene rule | PMID
rxn02791_c: (5-Glutamyl)-peptide:amino-acid 5-glutamyltransferase | L-3-Cyanoalanine + L-Glutamate <=> gamma-Glutamyl-beta-cyanoalanine + H2O | cytosol | 2.3.2.2 | slg:SLGD_00466 | -
rxn15343_c: (R)-Prunasin beta-D-glucohydrolase | H2O + (R)-Prunasin <=> Mandelonitrile + ALPHA-D-GLUCOSE | cytosol | 3.2.1.118 | mfol:DXT68_14260 or now:GBF35_11770 | -
rxn15387_c: amygdalin beta-glucosidase | (R)-Prunasin + ALPHA-D-GLUCOSE <=> (R)-Amygdalin + H2O | cytosol | 3.2.1.117 | mfol:DXT68_14260 or now:GBF35_11770 | -